blankName (saracardoso/Metabolic_Models): Transport reactions (part 10 of 21)
Organism: Homo sapiens
4034 reactions and 586 genes.

1498. MAR00371
   (9Z,12Z,15Z,18Z,21Z)-TPA [cytosol] + ATP [cytosol] + H2O [cytosol] => (9Z,12Z,15Z,18Z,21Z)-TPA [extracellular] + ADP [cytosol] + H+ [cytosol] + Pi [cytosol]
   Genes: ABCA1 Closed in the default model.

1499. MAR00388
   10,13,16,19-docosatetraenoic acid [extracellular] => 10,13,16,19-docosatetraenoic acid [cytosol]
   Genes: SLC27A6 or FABP3 or SLC27A1 or CD36 or SLC27A3 or FABP2 or FABP1 or FABP7 or FABP5 or SLC27A4 or FABP6 or FABP4 or FABP12 or FABP9

1500. MAR00391
   10,13,16,19-docosatetraenoic acid [cytosol] + ATP [cytosol] + H2O [cytosol] => 10,13,16,19-docosatetraenoic acid [extracellular] + ADP [cytosol] + H+ [cytosol] + Pi [cytosol]
   Genes: ABCA1 Closed in the default model.

1501. MAR00436
   10,13,16-docosatriynoic acid [extracellular] => 10,13,16-docosatriynoic acid [cytosol]
   Genes: SLC27A6 or FABP3 or SLC27A1 or CD36 or SLC27A3 or FABP2 or FABP1 or FABP7 or FABP5 or SLC27A4 or FABP6 or FABP4 or FABP12 or FABP9 Closed in the default model.

1502. MAR00439
   10,13,16-docosatriynoic acid [cytosol] + ATP [cytosol] + H2O [cytosol] => 10,13,16-docosatriynoic acid [extracellular] + ADP [cytosol] + H+ [cytosol] + Pi [cytosol]
   Genes: ABCA1

1503. MAR00392
   12,15,18,21-tetracosatetraenoic acid [extracellular] => 12,15,18,21-tetracosatetraenoic acid [cytosol]
   Genes: SLC27A6 or FABP3 or SLC27A1 or CD36 or SLC27A3 or FABP2 or FABP1 or FABP7 or FABP5 or SLC27A4 or FABP6 or FABP4 or FABP12 or FABP9 Closed in the default model.

1504. MAR00395
   12,15,18,21-tetracosatetraenoic acid [cytosol] + ATP [cytosol] + H2O [cytosol] => 12,15,18,21-tetracosatetraenoic acid [extracellular] + ADP [cytosol] + H+ [cytosol] + Pi [cytosol]
   Genes: ABCA1

1505. MAR00384
   13,16,19-docosatrienoic acid [extracellular] => 13,16,19-docosatrienoic acid [cytosol]
   Genes: SLC27A6 or FABP3 or SLC27A1 or CD36 or SLC27A3 or FABP2 or FABP1 or FABP7 or FABP5 or SLC27A4 or FABP6 or FABP4 or FABP12 or FABP9 Closed in the default model.

1506. MAR00387
   13,16,19-docosatrienoic acid [cytosol] + ATP [cytosol] + H2O [cytosol] => 13,16,19-docosatrienoic acid [extracellular] + ADP [cytosol] + H+ [cytosol] + Pi [cytosol]
   Genes: ABCA1

1507. MAR00232
   7-palmitoleic acid [extracellular] => 7-palmitoleic acid [cytosol]
   Genes: SLC27A6 or FABP3 or SLC27A1 or CD36 or SLC27A3 or FABP2 or FABP1 or FABP7 or FABP5 or SLC27A4 or FABP6 or FABP4 or FABP12 or FABP9 Closed in the default model.

1508. MAR00235
   7-palmitoleic acid [cytosol] + ATP [cytosol] + H2O [cytosol] => 7-palmitoleic acid [extracellular] + ADP [cytosol] + H+ [cytosol] + Pi [cytosol]
   Genes: ABCA1 Closed in the default model.

1509. MAR00300
   8,11-eicosadienoic acid [extracellular] => 8,11-eicosadienoic acid [cytosol]
   Genes: SLC27A6 or FABP3 or SLC27A1 or CD36 or SLC27A3 or FABP2 or FABP1 or FABP7 or FABP5 or SLC27A4 or FABP6 or FABP4 or FABP12 or FABP9 Closed in the default model.

1510. MAR00303
   8,11-eicosadienoic acid [cytosol] + ATP [cytosol] + H2O [cytosol] => 8,11-eicosadienoic acid [extracellular] + ADP [cytosol] + H+ [cytosol] + Pi [cytosol]
   Genes: ABCA1

1511. MAR00296
   9-eicosenoic acid [extracellular] => 9-eicosenoic acid [cytosol]
   Genes: SLC27A6 or FABP3 or SLC27A1 or CD36 or SLC27A3 or FABP2 or FABP1 or FABP7 or FABP5 or SLC27A4 or FABP6 or FABP4 or FABP12 or FABP9

1512. MAR00299
   9-eicosenoic acid [cytosol] + ATP [cytosol] + H2O [cytosol] => 9-eicosenoic acid [extracellular] + ADP [cytosol] + H+ [cytosol] + Pi [cytosol]
   Genes: ABCA1 Closed in the default model.

1513. MAR00244
   9-heptadecylenic acid [extracellular] => 9-heptadecylenic acid [cytosol]
   Genes: SLC27A6 or FABP3 or SLC27A1 or CD36 or SLC27A3 or FABP2 or FABP1 or FABP7 or FABP5 or SLC27A4 or FABP6 or FABP4 or FABP12 or FABP9 Closed in the default model.

1514. MAR00247
   9-heptadecylenic acid [cytosol] + ATP [cytosol] + H2O [cytosol] => 9-heptadecylenic acid [extracellular] + ADP [cytosol] + H+ [cytosol] + Pi [cytosol]
   Genes: ABCA1 Closed in the default model.

1515. MAR00412
   adrenic acid [extracellular] => adrenic acid [cytosol]
   Genes: SLC27A6 or FABP3 or SLC27A1 or CD36 or SLC27A3 or FABP2 or FABP1 or FABP7 or FABP5 or SLC27A4 or FABP6 or FABP4 or FABP12 or FABP9

1516. MAR00415
   adrenic acid [cytosol] + ATP [cytosol] + H2O [cytosol] => ADP [cytosol] + adrenic acid [extracellular] + H+ [cytosol] + Pi [cytosol]
   Genes: ABCA1 Closed in the default model.

1517. MAR08944, EC 6.2.1.-
   adrenic acid [extracellular] + Na+ [extracellular] => adrenic acid [cytosol] + Na+ [cytosol]
   Genes: SLC27A6 or SLC27A1 or SLC27A3 or SLC27A4 Closed in the default model.

1518. MAR00312
   behenic acid [extracellular] => behenic acid [cytosol]
   Genes: SLC27A6 or FABP3 or SLC27A1 or CD36 or SLC27A3 or FABP2 or FABP1 or FABP7 or FABP5 or SLC27A4 or FABP6 or FABP4 or FABP12 or FABP9

1519. MAR00317
   ATP [cytosol] + behenic acid [cytosol] + H2O [cytosol] => ADP [cytosol] + behenic acid [extracellular] + H+ [cytosol] + Pi [cytosol]
   Genes: ABCA1 Closed in the default model.

1520. MAR00340
   cerotic acid [extracellular] => cerotic acid [cytosol]
   Genes: SLC27A6 or FABP3 or SLC27A1 or CD36 or SLC27A3 or FABP2 or FABP1 or FABP7 or FABP5 or SLC27A4 or FABP6 or FABP4 or FABP12 or FABP9

1521. MAR00343
   ATP [cytosol] + cerotic acid [cytosol] + H2O [cytosol] => ADP [cytosol] + cerotic acid [extracellular] + H+ [cytosol] + Pi [cytosol]
   Genes: ABCA1 Closed in the default model.

1522. MAR00322
   cis-cetoleic acid [extracellular] => cis-cetoleic acid [cytosol]
   Genes: SLC27A6 or FABP3 or SLC27A1 or CD36 or SLC27A3 or FABP2 or FABP1 or FABP7 or FABP5 or SLC27A4 or FABP6 or FABP4 or FABP12 or FABP9 Closed in the default model.

1523. MAR00325
   ATP [cytosol] + cis-cetoleic acid [cytosol] + H2O [cytosol] => ADP [cytosol] + cis-cetoleic acid [extracellular] + H+ [cytosol] + Pi [cytosol]
   Genes: ABCA1

1524. MAR00318
   cis-erucic acid [extracellular] => cis-erucic acid [cytosol]
   Genes: SLC27A6 or FABP3 or SLC27A1 or CD36 or SLC27A3 or FABP2 or FABP1 or FABP7 or FABP5 or SLC27A4 or FABP6 or FABP4 or FABP12 or FABP9

1525. MAR00321
   ATP [cytosol] + cis-erucic acid [cytosol] + H2O [cytosol] => ADP [cytosol] + cis-erucic acid [extracellular] + H+ [cytosol] + Pi [cytosol]
   Genes: ABCA1 Closed in the default model.

1526. MAR00292
   cis-gondoic acid [extracellular] => cis-gondoic acid [cytosol]
   Genes: SLC27A6 or FABP3 or SLC27A1 or CD36 or SLC27A3 or FABP2 or FABP1 or FABP7 or FABP5 or SLC27A4 or FABP6 or FABP4 or FABP12 or FABP9

1527. MAR00295
   ATP [cytosol] + cis-gondoic acid [cytosol] + H2O [cytosol] => ADP [cytosol] + cis-gondoic acid [extracellular] + H+ [cytosol] + Pi [cytosol]
   Genes: ABCA1 Closed in the default model.

1528. Transport of 11-Cis-Eicosenoate, Active
   ATP [cytosol] + cis-gondoic acid [extracellular] + H2O [cytosol] => ADP [cytosol] + cis-gondoic acid [cytosol] + H+ [cytosol] + Pi [cytosol]
   Genes: SLC27A5 or SLC27A6 or SLC27A1 or SLC27A2 or SLC27A3 or SLC27A4
   Evidence: PMID 16868315, 17901542, 16357361, 17495600 Closed in the default model.

1529. MAR00258
   cis-vaccenic acid [extracellular] => cis-vaccenic acid [cytosol]
   Genes: SLC27A6 or FABP3 or SLC27A1 or CD36 or SLC27A3 or FABP2 or FABP1 or FABP7 or FABP5 or SLC27A4 or FABP6 or FABP4 or FABP12 or FABP9 Closed in the default model.

1530. MAR00261
   ATP [cytosol] + cis-vaccenic acid [cytosol] + H2O [cytosol] => ADP [cytosol] + cis-vaccenic acid [extracellular] + H+ [cytosol] + Pi [cytosol]
   Genes: ABCA1

1531. MAR00376
   DHA [extracellular] => DHA [cytosol]
   Genes: SLC27A6 or FABP3 or SLC27A1 or CD36 or SLC27A3 or FABP2 or FABP1 or FABP7 or FABP5 or SLC27A4 or FABP6 or FABP4 or FABP12 or FABP9 Closed in the default model.

1532. MAR00379
   ATP [cytosol] + DHA [cytosol] + H2O [cytosol] => ADP [cytosol] + DHA [extracellular] + H+ [cytosol] + Pi [cytosol]
   Genes: ABCA1

1533. MAR08945, EC 6.2.1.-
   DHA [extracellular] + Na+ [extracellular] => DHA [cytosol] + Na+ [cytosol]
   Genes: SLC27A6 or SLC27A1 or SLC27A3 or SLC27A4 Closed in the default model.

1534. MAR00364
   DPA [extracellular] => DPA [cytosol]
   Genes: SLC27A6 or FABP3 or SLC27A1 or CD36 or SLC27A3 or FABP2 or FABP1 or FABP7 or FABP5 or SLC27A4 or FABP6 or FABP4 or FABP12 or FABP9 Closed in the default model.

1535. MAR00367
   ATP [cytosol] + DPA [cytosol] + H2O [cytosol] => ADP [cytosol] + DPA [extracellular] + H+ [cytosol] + Pi [cytosol]
   Genes: ABCA1

1536. MAR00282
   eicosanoate [extracellular] => eicosanoate [cytosol]
   Genes: SLC27A6 or FABP3 or SLC27A1 or CD36 or SLC27A3 or FABP2 or FABP1 or FABP7 or FABP5 or SLC27A4 or FABP6 or FABP4 or FABP12 or FABP9 Closed in the default model.

1537. MAR00287
   ATP [cytosol] + eicosanoate [cytosol] + H2O [cytosol] => ADP [cytosol] + eicosanoate [extracellular] + H+ [cytosol] + Pi [cytosol]
   Genes: ABCA1

1538. MAR08942, EC 6.2.1.-
   eicosanoate [extracellular] + Na+ [extracellular] => eicosanoate [cytosol] + Na+ [cytosol]
   Genes: SLC27A6 or SLC27A1 or SLC27A3 or SLC27A4 Closed in the default model.

1539. Uptake of Arachidate
   ATP [cytosol] + CoA [cytosol] + eicosanoate [extracellular] => AMP [cytosol] + eicosanoyl-CoA [cytosol] + PPi [cytosol]
   Evidence: PMID 10518211, 20086080, 12856180, 26635907 Closed in the default model.

1540. Fatty Acid Intracellular Transport
   eicosanoyl-CoA [cytosol] <=> eicosanoyl-CoA [peroxisome]

1541. MAR00266
   elaidate [extracellular] => elaidate [cytosol]
   Genes: SLC27A6 or FABP3 or SLC27A1 or CD36 or SLC27A3 or FABP2 or FABP1 or FABP7 or FABP5 or SLC27A4 or FABP6 or FABP4 or FABP12 or FABP9
   Evidence: PMID 12856180, 12883891, 11023036, 1554704, 18021224, 4553030, 793184, 8725559, 8781017, 12739169 Closed in the default model.

1542. MAR00269
   ATP [cytosol] + elaidate [cytosol] + H2O [cytosol] => ADP [cytosol] + elaidate [extracellular] + H+ [cytosol] + Pi [cytosol]
   Genes: ABCA1
   Evidence: PMID 16858612

1543. MAR00360
   EPA [extracellular] => EPA [cytosol]
   Genes: SLC27A6 or FABP3 or SLC27A1 or CD36 or SLC27A3 or FABP2 or FABP1 or FABP7 or FABP5 or SLC27A4 or FABP6 or FABP4 or FABP12 or FABP9

1544. MAR00363
   ATP [cytosol] + EPA [cytosol] + H2O [cytosol] => ADP [cytosol] + EPA [extracellular] + H+ [cytosol] + Pi [cytosol]
   Genes: ABCA1 Closed in the default model.

1545. MAR02575
   EPA [cytosol] <=> EPA [peroxisome]

1546. MAR02564
   EPA [cytosol] <=> EPA [nucleus]

1547. MAR02585, EC 1.14.99.1
   EPA + H+ + NADPH + O2 => (18R)-HEPE + H2O + NADP+  (cytosol)
   Genes: PTGS2 or PTGS1

1548. Transport (ATP-Dependent) into Extracellular Space, EC 3.6.3.44
   (18R)-HEPE [cytosol] + ATP [cytosol] + H2O [cytosol] => ADP [cytosol] + H+ [cytosol] + Pi [cytosol] + (18R)-HEPE [extracellular]
   Genes: ABCC1 or ABCC4
   Evidence: PMID 18353444, 23945567

1549. MAR02569
   EPA [cytosol] <=> EPA [endoplasmic reticulum]

1550. MAR00308
   henicosanoic acid [extracellular] => henicosanoic acid [cytosol]
   Genes: SLC27A6 or FABP3 or SLC27A1 or CD36 or SLC27A3 or FABP2 or FABP1 or FABP7 or FABP5 or SLC27A4 or FABP6 or FABP4 or FABP12 or FABP9

1551. MAR00311
   ATP [cytosol] + H2O [cytosol] + henicosanoic acid [cytosol] => ADP [cytosol] + H+ [cytosol] + henicosanoic acid [extracellular] + Pi [cytosol]
   Genes: ABCA1 Closed in the default model.

1552. MAR00187
   lauric acid [extracellular] => lauric acid [cytosol]
   Genes: SLC27A6 or FABP3 or SLC27A1 or CD36 or SLC27A3 or FABP2 or FABP1 or FABP7 or FABP5 or SLC27A4 or FABP6 or FABP4 or FABP12 or FABP9
   Evidence: PMID 12856180, 12883891, 11023036, 1554704, 18021224, 4553030, 793184, 8725559, 8781017, 12739169 Closed in the default model.

1553. MAR00190
   ATP [cytosol] + H2O [cytosol] + lauric acid [cytosol] => ADP [cytosol] + H+ [cytosol] + lauric acid [extracellular] + Pi [cytosol]
   Genes: CA12 or CA2 or CA9 or CA14 or CA6 or CA1 or NAE1 or CA3 or ABCA1 or AP1G1 or CA4 or CA7 or CA5B or CA5A or CA8 or CA13
   Evidence: PMID 16858612

1554. MAR00330
   lignocerate [extracellular] => lignocerate [cytosol]
   Genes: SLC27A6 or FABP3 or SLC27A1 or CD36 or SLC27A3 or FABP2 or FABP1 or FABP7 or FABP5 or SLC27A4 or FABP6 or FABP4 or FABP12 or FABP9
   Evidence: PMID 12856180, 12883891, 11023036, 1554704, 18021224, 4553030, 793184, 8725559, 8781017, 12739169 Closed in the default model.

1555. MAR00335
   ATP [cytosol] + H2O [cytosol] + lignocerate [cytosol] => ADP [cytosol] + H+ [cytosol] + lignocerate [extracellular] + Pi [cytosol]
   Genes: ABCA1
   Evidence: PMID 16858612 Closed in the default model.

1556. MAR08946, EC 6.2.1.-
   lignocerate [extracellular] + Na+ [extracellular] => lignocerate [cytosol] + Na+ [cytosol]
   Genes: SLC27A6 or SLC27A1 or SLC27A3 or SLC27A4 Closed in the default model.

1557. Lignocerate Transport by FATP
   ATP [cytosol] + CoA [cytosol] + lignocerate [extracellular] => AMP [cytosol] + PPi [cytosol] + tetracosanoyl-CoA [cytosol]
   Genes: SLC27A1 or SLC27A2

1558. MAR03019
   tetracosanoyl-CoA [cytosol] <=> tetracosanoyl-CoA [peroxisome]
   Genes: ABCD1

1559. Transport of Lignocericyl Coenzyme A from Cytosol to Peroxisome.
   ATP [cytosol] + H2O [cytosol] + tetracosanoyl-CoA [cytosol] => ADP [cytosol] + H+ [cytosol] + Pi [cytosol] + tetracosanoyl-CoA [peroxisome]
   Genes: ABCD1 and ABCD2
   Evidence: PMID 17039367, 11248239, 18854420

1560. MAR00396
   linoleate [extracellular] => linoleate [cytosol]
   Genes: SLC27A6 or FABP3 or SLC27A1 or CD36 or SLC27A3 or FABP2 or FABP1 or FABP7 or FABP5 or SLC27A4 or FABP6 or FABP4 or FABP12 or FABP9
   Evidence: PMID 12883891, 12856180, 11023036, 1554704, 18021224, 4553030, 793184, 8725559, 8781017, 12739169 Closed in the default model.

1561. MAR00399
   ATP [cytosol] + H2O [cytosol] + linoleate [cytosol] => ADP [cytosol] + H+ [cytosol] + linoleate [extracellular] + Pi [cytosol]
   Genes: ABCA1
   Evidence: PMID 16858612

1562. Uptake of Linoleic Acid
   ATP [cytosol] + CoA [cytosol] + linoleate [extracellular] => AMP [cytosol] + linoleoyl-CoA [cytosol] + PPi [cytosol]
   Genes: SLC27A4
   Evidence: PMID 10518211, 20086080, 12856180, 26635907 Closed in the default model.

1563. MAR03013
   ATP [cytosol] + H2O [cytosol] + linoleoyl-CoA [cytosol] => ADP [cytosol] + H+ [cytosol] + linoleoyl-CoA [peroxisome] + Pi [cytosol]
   Genes: IDH3G or PDZD4 or ABCD1 or SLC6A8 or PNCK or DUSP9 or SSR4 or SRPK3 or BCAP31 or PLXNB3 or L1CAM
   Evidence: PMID 18619829

1564. Transport Reaction, EC 2.3.1.15
   linoleoyl-CoA [cytosol] => linoleoyl-CoA [endoplasmic reticulum]
   Evidence: PMID 17466261 Closed in the default model.

1565. MAR00236
   margaric acid [extracellular] => margaric acid [cytosol]
   Genes: SLC27A6 or FABP3 or SLC27A1 or CD36 or SLC27A3 or FABP2 or FABP1 or FABP7 or FABP5 or SLC27A4 or FABP6 or FABP4 or FABP12 or FABP9

1566. MAR00239
   ATP [cytosol] + H2O [cytosol] + margaric acid [cytosol] => ADP [cytosol] + H+ [cytosol] + margaric acid [extracellular] + Pi [cytosol]
   Genes: ABCA1 Closed in the default model.

1567. MAR00304
   mead acid [extracellular] => mead acid [cytosol]
   Genes: SLC27A6 or FABP3 or SLC27A1 or CD36 or SLC27A3 or FABP2 or FABP1 or FABP7 or FABP5 or SLC27A4 or FABP6 or FABP4 or FABP12 or FABP9 Closed in the default model.

1568. MAR00307
   ATP [cytosol] + H2O [cytosol] + mead acid [cytosol] => ADP [cytosol] + H+ [cytosol] + mead acid [extracellular] + Pi [cytosol]
   Genes: ABCA1

1569. MAR00195
   myristic acid [extracellular] => myristic acid [cytosol]
   Genes: SLC27A6 or FABP3 or SLC27A1 or CD36 or SLC27A3 or FABP2 or FABP1 or FABP7 or FABP5 or SLC27A4 or FABP6 or FABP4 or FABP12 or FABP9
   Evidence: PMID 12856180, 12883891, 11023036, 1554704, 18021224, 4553030, 793184, 8725559, 8781017, 12739169 Closed in the default model.

1570. MAR00198
   ATP [cytosol] + H2O [cytosol] + myristic acid [cytosol] => ADP [cytosol] + H+ [cytosol] + myristic acid [extracellular] + Pi [cytosol]
   Genes: ABCA1
   Evidence: PMID 16858612 Closed in the default model.

1571. Uptake of Hexadecanoate
   ATP [cytosol] + CoA [cytosol] + myristic acid [extracellular] => AMP [cytosol] + myristoyl-CoA [cytosol] + PPi [cytosol]
   Evidence: PMID 10518211, 20086080, 12856180, 26635907

1572. MAR00017
   SMCFA-blood-pool => 0.125 butyrate + 0.125 decanoic acid + 0.125 heptylic acid + 0.125 hexanoic acid + 0.125 nonanoic acid + 0.125 octanoic acid + 0.125 undecylic acid + 0.125 valeric acid  (extracellular) Closed in the default model.

1573. MAR00179
   decanoic acid [extracellular] <=> decanoic acid [cytosol]
   Genes: SLC27A6 or FABP3 or SLC27A1 or CD36 or SLC27A3 or FABP2 or FABP1 or FABP7 or FABP5 or SLC27A4 or FABP6 or FABP4 or FABP12 or FABP9
   Evidence: PMID 12856180, 12883891, 11023036, 1554704, 18021224, 4553030, 793184, 8725559, 8781017, 12739169

1574. ATP-Binding Cassette (ABC) Tcdb:3.A.1.211.1, EC 1.3.1.27
   ATP [cytosol] + decanoic acid [cytosol] + H2O [cytosol] => ADP [cytosol] + decanoic acid [extracellular] + H+ [cytosol] + Pi [cytosol]
   Genes: ABCA1
   Evidence: PMID 16858612 Closed in the default model.

1575. MAR00170
   heptylic acid [extracellular] <=> heptylic acid [cytosol]
   Genes: SLC27A6 or FABP3 or SLC27A1 or CD36 or SLC27A3 or FABP2 or FABP1 or FABP7 or FABP5 or SLC27A4 or FABP6 or FABP4 or FABP12 or FABP9

1576. MAR00167
   hexanoic acid [extracellular] <=> hexanoic acid [cytosol]
   Genes: SLC27A6 or FABP3 or SLC27A1 or CD36 or SLC27A3 or FABP2 or FABP1 or FABP7 or FABP5 or SLC27A4 or FABP6 or FABP4 or FABP12 or FABP9

1577. MAR00176
   nonanoic acid [extracellular] <=> nonanoic acid [cytosol]
   Genes: SLC27A6 or FABP3 or SLC27A1 or CD36 or SLC27A3 or FABP2 or FABP1 or FABP7 or FABP5 or SLC27A4 or FABP6 or FABP4 or FABP12 or FABP9

1578. MAR00173
   octanoic acid [extracellular] <=> octanoic acid [cytosol]
   Genes: SLC27A6 or FABP3 or SLC27A1 or CD36 or SLC27A3 or FABP2 or FABP1 or FABP7 or FABP5 or SLC27A4 or FABP6 or FABP4 or FABP12 or FABP9

1579. MAR00183
   undecylic acid [extracellular] <=> undecylic acid [cytosol]
   Genes: SLC27A6 or FABP3 or SLC27A1 or CD36 or SLC27A3 or FABP2 or FABP1 or FABP7 or FABP5 or SLC27A4 or FABP6 or FABP4 or FABP12 or FABP9

1580. MAR00164
   valeric acid [extracellular] <=> valeric acid [cytosol]
   Genes: SLC27A6 or FABP3 or SLC27A1 or CD36 or SLC27A3 or FABP2 or FABP1 or FABP7 or FABP5 or SLC27A4 or FABP6 or FABP4 or FABP12 or FABP9

1581. MAR00440
   phytanic acid [extracellular] => phytanic acid [cytosol]

1582. MAR03478
   phytanic acid [cytosol] => phytanic acid [peroxisome] Closed in the default model.

1583. MAR00470
   ATP [cytosol] + bile-PC pool [cytosol] + H2O [cytosol] => ADP [cytosol] + bile-PC pool [extracellular] + H+ [cytosol] + Pi [cytosol]
   Genes: ABCB4
   Evidence: PMID 12663868, 16622704, 17404808 Closed in the default model.

1584. MAR00770
   glucosylceramide pool [cytosol] <=> glucosylceramide pool [extracellular]
   Genes: GLTP

1585. Endocytosis of Glucosylceramide
   ATP [Golgi apparatus] + glucosylceramide pool [extracellular] + H2O [Golgi apparatus] => ADP [Golgi apparatus] + glucosylceramide pool [Golgi apparatus] + H+ [Golgi apparatus] + Pi [Golgi apparatus] Closed in the default model.

1586. Vesicle Transport of Glucosylceramide from Golgi to Extracellular
   glucosylceramide pool [Golgi apparatus] => glucosylceramide pool [extracellular] Closed in the default model.

1587. Endocytosis of Glucosylceramide
   ATP [lysosome] + glucosylceramide pool [extracellular] + H2O [lysosome] => ADP [lysosome] + glucosylceramide pool [lysosome] + H+ [lysosome] + Pi [lysosome] Closed in the default model.

1588. MAR00782
   sphingosine-1-phosphate [cytosol] <=> sphingosine-1-phosphate [extracellular]

1589. MAR03858
   D-lactate [extracellular] + H+ [extracellular] => D-lactate [cytosol] + H+ [cytosol]
   Genes: SLC16A8 or SLC16A6 or SLC16A7 or SLC16A3 or SLC16A1 or SLC16A4 or SLC16A5

1590. MAR08513
   D-lactate [cytosol] + H+ [cytosol] => D-lactate [mitochondria] + H+ [mitochondria]
   Genes: SLC16A1 Closed in the default model.

1591. MAR03959
   O2- [cytosol] <=> O2- [extracellular]

1592. MAR03964
   ATP + H2O => ADP + H+ + Pi  (cytosol) Closed in the default model.

1593. MAR04062
   pyridoxal [cytosol] <=> pyridoxal [extracellular]
   Evidence: PMID 14977409, 4469603

1594. MAR04063
   pyridoxal-phosphate [cytosol] <=> pyridoxal-phosphate [extracellular]
   Evidence: PMID 14977409

1595. MAR04249
   xanthurenate [cytosol] <=> xanthurenate [extracellular]
   Evidence: PMID 18124509, 6027578

1596. MAR04432
   methylimidazoleacetic acid [cytosol] <=> methylimidazoleacetic acid [extracellular]

1597. MAR04847
   adenine [cytosol] <=> adenine [extracellular]
   Genes: SLC29A2
   Evidence: PMID 12838422, 168203, 3728675, 8438778, 12006583, 14747464, 16595656, 17187757, 17279066, 6778226, 7479738, 7419607, 1260500

1598. MAR04848
   hypoxanthine [cytosol] <=> hypoxanthine [extracellular]
   Genes: SLC29A2
   Evidence: PMID 12838422, 168203, 3728675, 8438778, 12006583, 14747464, 16595656, 17187757, 17279066, 6778226, 7479738, 7419607, 1260500

1599. MAR04873
   NH3 [cytosol] => NH3 [extracellular]
   Genes: RHAG
   Evidence: PMID 3888072 Closed in the default model.

1600. MAR04882
   uracil [cytosol] <=> uracil [extracellular]
   Genes: SLC29A2
   Evidence: PMID 12838422, 168203, 3728675, 8438778, 12006583, 14747464, 16595656, 17187757, 17279066, 6778226, 7479738, 7419607, 1260500

1601. MAR04885
   H2O [cytosol] => H2O [extracellular]
   Genes: AQP6 or SLC5A1 or AQP8 or AQP10 or AQP5 or AQP7 or AQP3 or AQP2 or AQP4 or AQP1 or AQP7B
   Evidence: PMID 3888072, 4684694 Closed in the default model.

1602. MAR04896
   O2 [cytosol] <=> O2 [extracellular]

1603. MAR04910
   3 Na+ [extracellular] + Pi [extracellular] => 3 Na+ [cytosol] + Pi [cytosol]
   Genes: SLC17A2 or SLC17A3 or SLC17A1 or SLC34A1 or SLC17A4 or SLC34A2
   Evidence: PMID 12750889, 12759754, 12806205, 12811560 Closed in the default model.

1604. MAR04911
   3 Na+ [extracellular] + 2 Pi [extracellular] => 3 Na+ [cytosol] + 2 Pi [cytosol]
   Genes: SLC20A1 or SLC20A2 Closed in the default model.

1605. MAR04912
   2 Na+ [extracellular] + Pi [extracellular] => 2 Na+ [cytosol] + Pi [cytosol]
   Genes: SLC20A1 or SLC20A2 or SLC34A3 Closed in the default model.

1606. MAR04919
   CO2 [cytosol] <=> CO2 [extracellular]
   Evidence: PMID 3888072, 911815

1607. MAR04938
   3 Na+ [extracellular] + succinate [extracellular] => 3 Na+ [cytosol] + succinate [cytosol]
   Genes: SLC13A3
   Evidence: PMID 12739168, 12915942 Closed in the default model.

1608. MAR04939
   2 Na+ [extracellular] + succinate [extracellular] => 2 Na+ [cytosol] + succinate [cytosol]
   Genes: SLC13A2 Closed in the default model.

1609. MAR04947
   UTP [cytosol] <=> UTP [extracellular]
   Evidence: PMID 179827, 9305892

1610. MAR04948
   acetaldehyde [cytosol] <=> acetaldehyde [extracellular]

1611. MAR04949
   urea [cytosol] <=> urea [extracellular]
   Genes: AQP9 or SLC14A2 or SLC14A1
   Evidence: PMID 10505683, 10747366, 11546670, 12571750, 12856182, 8514890, 9124577

1612. MAR04969
   nicotinamide [cytosol] <=> nicotinamide [extracellular]
   Evidence: PMID 17928533

1613. MAR04980
   thymine [cytosol] <=> thymine [extracellular]
   Genes: SLC29A2
   Evidence: PMID 12838422, 168203, 3728675, 8438778, 12006583, 14747464, 16595656, 17187757, 17279066, 6778226, 7479738, 7419607, 1260500

1614. MAR04985
   guanine [cytosol] => guanine [extracellular]
   Genes: SLC29A2
   Evidence: PMID 12838422, 168203, 3728675, 8438778, 12006583, 14747464, 16595656, 17187757, 17279066, 6778226, 7479738, 7419607, 1260500 Closed in the default model.

1615. MAR04990
   H2S [cytosol] <=> H2S [extracellular]

1616. MAR04993
   pyridoxine [cytosol] <=> pyridoxine [extracellular]
   Evidence: PMID 14977409

1617. MAR04994
   spermidine [cytosol] <=> spermidine [extracellular]
   Genes: SLC22A1
   Evidence: PMID 1526979

1618. MAR04996
   glucosamine [extracellular] => glucosamine [cytosol]
   Genes: SLC2A1 or SLC2A2 or SLC2A4
   Evidence: PMID 12750891

1619. MAR05000
   ethanol [cytosol] <=> ethanol [extracellular]

1620. MAR05002
   ribitol [cytosol] <=> ribitol [extracellular]
   Evidence: PMID 15234337

1621. MAR05005
   bilirubin [extracellular] + Na+ [extracellular] => bilirubin [cytosol] + Na+ [cytosol]
   Genes: CP
   Evidence: PMID 11023036, 1554704, 18021224, 4553030, 8725559 Closed in the default model.

1622. MAR05009
   NO [cytosol] <=> NO [extracellular]

1623. MAR05010
   pyridoxamine [cytosol] <=> pyridoxamine [extracellular]
   Evidence: PMID 14977409

1624. MAR05011
   methylglyoxal [cytosol] <=> methylglyoxal [extracellular]

1625. MAR05020
   D-3-amino-isobutanoate [cytosol] => D-3-amino-isobutanoate [extracellular]

1626. MAR05023
   NH4+ [cytosol] => NH4+ [extracellular]
   Genes: RHAG Closed in the default model.

1627. MAR05198
   albumin [cytosol] => albumin [extracellular]
   Evidence: PMID 15843442, 2396980, 3578517, 9160046 Closed in the default model.

1628. MAR05197
   albumin [extracellular] => albumin [lysosome]
   Evidence: PMID 15843442, 2396980, 3578517, 9160046 Closed in the default model.

1629. MAR05200
   antichymotrypsin [cytosol] => antichymotrypsin [extracellular] Closed in the default model.

1630. MAR05199
   antichymotrypsin [extracellular] => antichymotrypsin [lysosome] Closed in the default model.

1631. MAR05202
   antitrypsin [cytosol] => antitrypsin [extracellular]
   Evidence: PMID 12023832, 15843442, 2396980, 3578517, 7544533, 9160046 Closed in the default model.

1632. MAR05201
   antitrypsin [extracellular] => antitrypsin [lysosome]
   Evidence: PMID 12023832, 15843442, 2396980, 3578517, 7544533, 9160046 Closed in the default model.

1633. MAR05206
   apoA1 [cytosol] => apoA1 [extracellular]
   Evidence: PMID 15976321, 16680030 Closed in the default model.

1634. MAR05204
   apoA1 [extracellular] => apoA1 [lysosome]
   Evidence: PMID 12006608 Closed in the default model.

1635. MAR05213
   fibrinogen [cytosol] => fibrinogen [extracellular]
   Evidence: PMID 10766195, 11460506, 18676163, 2695254 Closed in the default model.

1636. MAR05212
   fibrinogen [extracellular] => fibrinogen [lysosome]
   Evidence: PMID 10766195, 11460506, 18676163, 2695254 Closed in the default model.

1637. MAR05215
   haptoglobin [cytosol] => haptoglobin [extracellular] Closed in the default model.

1638. MAR05214
   haptoglobin [extracellular] => haptoglobin [lysosome] Closed in the default model.

1639. MAR05216
   plasminogen [cytosol] => plasminogen [extracellular] Closed in the default model.

1640. MAR05217
   plasminogen [extracellular] => plasminogen [lysosome] Closed in the default model.

1641. MAR05219
   prothrombin [cytosol] => prothrombin [extracellular] Closed in the default model.

1642. MAR05218
   prothrombin [extracellular] => prothrombin [lysosome] Closed in the default model.

1643. MAR05221
   MAM00186c [cytosol] <=> MAM00186s [extracellular]

1644. MAR05220
   MAM00186s [extracellular] => MAM00186l [lysosome] Closed in the default model.

1645. MAR05231
   LPL [cytosol] => LPL [extracellular] Closed in the default model.

1646. MAR05232
   HDL remnant [extracellular] => HDL remnant [lysosome] Closed in the default model.

1647. MAR05236
   HDL [endoplasmic reticulum] => HDL [extracellular] Closed in the default model.

1648. MAR05237
   LDL remnant [extracellular] => LDL remnant [lysosome]

1649. MAR05240
   LDL [endoplasmic reticulum] => LDL [extracellular] Closed in the default model.

1650. MAR05246
   chylomicron remnant [extracellular] => chylomicron remnant [lysosome]
   Genes: LDLR Closed in the default model.

1651. MAR05295, EC 3.6.3.9
   ATP [cytosol] + H2O [cytosol] + K+ [extracellular] + Na+ [cytosol] => ADP [cytosol] + H+ [cytosol] + K+ [cytosol] + Na+ [extracellular] + Pi [cytosol]
   Genes: (ATP1B4 and FXYD2 and ATP1A1) or (ATP1A2 and ATP1B2 and FXYD2) or (ATP1A2 and ATP1B3 and FXYD2) or (ATP1B4 and ATP1A3 and FXYD2) or (ATP1A3 and FXYD2 and ATP1B1) or (ATP1A3 and ATP1B2 and FXYD2) or (ATP1B3 and ATP1A3 and FXYD2) or (ATP1B4 and ATP1A4 and FXYD2) or (ATP1A4 and FXYD2 and ATP1B1) or (ATP1B2 and ATP1A4 and FXYD2) or (ATP1B3 and ATP1A4 and FXYD2) or (FXYD2 and ATP1B1 and ATP1A1) or (ATP1B2 and FXYD2 and ATP1A1) or (ATP1B3 and FXYD2 and ATP1A1) or (ATP1A2 and ATP1B4 and FXYD2) or (ATP1A2 and FXYD2 and ATP1B1)
   Evidence: PMID 2835623, 6258180

1652. MAR05296
   methanol [cytosol] <=> methanol [extracellular]

1653. MAR05303
   ATP [cytosol] <=> ATP [extracellular]
   Evidence: PMID 10913128, 11147574, 11557556, 12269403, 14613890, 15210701, 15958381, 17124168, 179827, 18697206, 3031070, 3244197, 9305892

1654. MAR05413
   H+ [extracellular] + Pi [extracellular] => H+ [cytosol] + Pi [cytosol]
   Genes: SLC20A1 or SLC20A2 Closed in the default model.

1655. MAR05429
   ATP [cytosol] + H2O [cytosol] + 2 K+ [extracellular] + 3 Na+ [cytosol] => ADP [cytosol] + H+ [cytosol] + 2 K+ [cytosol] + 3 Na+ [extracellular] + Pi [cytosol]
   Genes: (ATP1B4 and FXYD2 and ATP1A1) or (ATP1A2 and ATP1B2 and FXYD2) or (ATP1A2 and ATP1B3 and FXYD2) or (ATP1B4 and ATP1A3 and FXYD2) or (ATP1A3 and FXYD2 and ATP1B1) or (ATP1A3 and ATP1B2 and FXYD2) or (ATP1B3 and ATP1A3 and FXYD2) or (ATP1B4 and ATP1A4 and FXYD2) or (ATP1A4 and FXYD2 and ATP1B1) or (ATP1B2 and ATP1A4 and FXYD2) or (ATP1B3 and ATP1A4 and FXYD2) or (FXYD2 and ATP1B1 and ATP1A1) or (ATP1B2 and FXYD2 and ATP1A1) or (ATP1B3 and FXYD2 and ATP1A1) or (ATP1A2 and ATP1B4 and FXYD2) or (ATP1A2 and FXYD2 and ATP1B1)

1656. MAR05430
   H+ [cytosol] + Na+ [extracellular] => H+ [extracellular] + Na+ [cytosol]
   Genes: SLC9A3 or SLC9A1 or SLC9A2 or SLC9A5 or SLC9A4 or SLC9A9 Closed in the default model.

1657. MAR05433
   K+ [cytosol] => K+ [extracellular]
   Genes: (ABCC8 and KCNJ8) or (ABCC9 and KCNJ8) or (ABCC8 and KCNJ11) or (ABCC9 and KCNJ11) Closed in the default model.

1658. MAR05435
   2 Na+ [extracellular] + taurolithocholate [extracellular] => 2 Na+ [cytosol] + taurolithocholate [cytosol]
   Genes: SLC10A1 or SLC10A2
   Evidence: PMID 11076396, 11819755, 17404808, 6384004 Closed in the default model.

1659. MAR05436
   glycolithocholate [extracellular] + 2 Na+ [extracellular] => glycolithocholate [cytosol] + 2 Na+ [cytosol]
   Genes: SLC10A1 or SLC10A2
   Evidence: PMID 11076396, 11819755, 17404808, 6384004

1660. MAR05437
   2 Na+ [extracellular] + tauroursodeoxycholate [extracellular] => 2 Na+ [cytosol] + tauroursodeoxycholate [cytosol]
   Genes: SLC10A1 or SLC10A2
   Evidence: PMID 11076396, 11819755, 17404808, 6384004

1661. MAR05438
   glycoursodeoxycholate [extracellular] + 2 Na+ [extracellular] => glycoursodeoxycholate [cytosol] + 2 Na+ [cytosol]
   Genes: SLC10A1 or SLC10A2
   Evidence: PMID 11076396, 11819755, 17404808, 6384004 Closed in the default model.

1662. MAR05440
   bilirubin [extracellular] => bilirubin [cytosol]
   Evidence: PMID 12883891, 12856180, 11023036, 1554704, 18021224, 4553030, 793184, 8725559, 8781017, 12739169 Closed in the default model.

1663. MAR05993
   citrate [extracellular] + H+ [extracellular] => citrate [cytosol] + H+ [cytosol] Closed in the default model.

1664. MAR05994
   citrate [extracellular] + Na+ [extracellular] => citrate [cytosol] + Na+ [cytosol]
   Genes: SLC13A2 or SLC13A5 Closed in the default model.

1665. MAR05995
   citrate [extracellular] + 2 Na+ [extracellular] => citrate [cytosol] + 2 Na+ [cytosol]
   Genes: SLC13A2

1666. MAR05996
   citrate [extracellular] + 3 Na+ [extracellular] => citrate [cytosol] + 3 Na+ [cytosol]
   Genes: SLC7A6 or SLC13A3
   Evidence: PMID 12739168, 12915942 Closed in the default model.

1667. MAR05997
   citrate [extracellular] + 4 Na+ [extracellular] => citrate [cytosol] + 4 Na+ [cytosol]
   Genes: SLC13A5
   Evidence: PMID 12915942 Closed in the default model.

1668. MAR06057
   Na+ [extracellular] + Pi [extracellular] => Na+ [cytosol] + Pi [cytosol]
   Genes: SLC17A1
   Evidence: PMID 12811560 Closed in the default model.

1669. MAR06247
   prostaglandin F2alpha [extracellular] => prostaglandin F2alpha [cytosol]
   Genes: SLC22A2 or SLC22A3 or SLCO2A1 or SLC22A1
   Evidence: PMID 12883891, 12856180, 11023036, 1554704, 18021224, 4553030, 793184, 8725559, 8781017, 12739169

1670. MAR06252
   20-hydroxy-arachidonate [cytosol] => 20-hydroxy-arachidonate [extracellular]
   Evidence: PMID 12883891, 12856180, 11023036, 1554704, 18021224, 4553030, 793184, 8725559, 8781017, 12739169 Closed in the default model.

1671. MAR06266
   prostaglandin D2 [extracellular] => prostaglandin D2 [cytosol]
   Genes: SLCO2A1
   Evidence: PMID 12883891, 12856180, 11023036, 1554704, 18021224, 4553030, 793184, 8725559, 8781017, 12739169 Closed in the default model.

1672. MAR06406
   ATP [cytosol] + H2O [cytosol] + lipoic acid [extracellular] + 2 Na+ [extracellular] => ADP [cytosol] + H+ [cytosol] + lipoic acid [cytosol] + 2 Na+ [cytosol] + Pi [cytosol]
   Genes: SLC5A6
   Evidence: PMID 16415531

1673. MAR06424
   alpha-tocotrienol [cytosol] <=> alpha-tocotrienol [extracellular]

1674. MAR06439
   gamma-tocotrienol [extracellular] => gamma-tocotrienol [cytosol]

1675. MAR06440
   gamma-tocotrienol [cytosol] => gamma-tocotrienol [endoplasmic reticulum] Closed in the default model.

1676. MAR06462
   gamma-tocopherol [cytosol] <=> gamma-tocopherol [extracellular]

1677. MAR06474
   alpha-tocopherol [cytosol] <=> alpha-tocopherol [extracellular]
   Genes: NPC1L1 and SCARB1

1678. MAR06512
   FAD [cytosol] <=> FAD [extracellular]
   Genes: MTREX or PHPT1 or MTMR1 or PLPP1 or TRNT1 or MTMR2 or SGPP1 or MTMR6 or PLPP2 or PLPP3 or SGPP2
   Evidence: PMID 14977409, 17466261

1679. MAR06516
   hydrogen-cyanide [cytosol] <=> hydrogen-cyanide [extracellular]

1680. MAR06628
   retinol [extracellular] => retinol [cytosol]
   Genes: (RBP1 and STRA6 and RBP4) or (RBP2 and STRA6 and RBP4)

1681. MAR06629
   retinol [cytosol] <=> retinol [endoplasmic reticulum]

1682. MAR07109
   benzo[a]pyrene [extracellular] => benzo[a]pyrene [cytosol] Closed in the default model.

1683. MAR07111
   naphthalene [extracellular] => naphthalene [cytosol] Closed in the default model.

1684. MAR07113
   aflatoxin B1 [extracellular] => aflatoxin B1 [cytosol] Closed in the default model.

1685. MAR07115
   trichloroethene [extracellular] => trichloroethene [cytosol] Closed in the default model.

1686. MAR07117
   bromobenzene [extracellular] => bromobenzene [cytosol] Closed in the default model.

1687. MAR07119
   7,12-dimethylbenz[a]anthracene [extracellular] => 7,12-dimethylbenz[a]anthracene [cytosol] Closed in the default model.

1688. MAR07121
   4-(n-nitrosomethylamino)-1-(3-pyridyl)-1-butanone [extracellular] => 4-(n-nitrosomethylamino)-1-(3-pyridyl)-1-butanone [cytosol] Closed in the default model.

1689. MAR07123
   1-nitronaphthalene [extracellular] => 1-nitronaphthalene [cytosol] Closed in the default model.

1690. MAR07125
   1,1-dichloroethylene [extracellular] => 1,1-dichloroethylene [cytosol] Closed in the default model.

1691. MAR07127
   1,2-dibromoethane [extracellular] => 1,2-dibromoethane [cytosol] Closed in the default model.

1692. MAR07223
   heparan sulfate proteoglycan [Golgi apparatus] => heparan sulfate proteoglycan [extracellular]

1693. MAR07224
   heparan sulfate proteoglycan [extracellular] => heparan sulfate proteoglycan [lysosome]

1694. MAR07253
   xylitol [cytosol] <=> xylitol [extracellular]

1695. MAR07372
   keratan sulfate I [Golgi apparatus] => keratan sulfate I [extracellular]

1696. MAR07374
   keratan sulfate I [extracellular] => keratan sulfate I [lysosome]

1697. MAR07453
   keratan sulfate II (core 2-linked) [Golgi apparatus] => keratan sulfate II (core 2-linked) [extracellular]

1698. MAR07454
   keratan sulfate II (core 2-linked) [extracellular] => keratan sulfate II (core 2-linked) [lysosome]

1699. MAR07482
   keratan sulfate II (core 4-linked) [Golgi apparatus] => keratan sulfate II (core 4-linked) [extracellular]

1700. MAR07483
   keratan sulfate II (core 4-linked) [extracellular] => keratan sulfate II (core 4-linked) [lysosome]

1701. MAR07499
   chondroitin sulfate A (GalNAc4S-GlcA) proteoglycan [Golgi apparatus] => chondroitin sulfate A (GalNAc4S-GlcA) proteoglycan [extracellular]
   Genes: SLC29A2 Closed in the default model.

1702. MAR07500
   chondroitin sulfate A (GalNAc4S-GlcA) proteoglycan [extracellular] => chondroitin sulfate A (GalNAc4S-GlcA) proteoglycan [lysosome]

1703. MAR07511
   chondroitin sulfate B - dermatan sulfate (IdoA2S-GalNAc4S) proteoglycan [Golgi apparatus] => chondroitin sulfate B - dermatan sulfate (IdoA2S-GalNAc4S) proteoglycan [extracellular] Closed in the default model.

1704. MAR07512
   chondroitin sulfate B - dermatan sulfate (IdoA2S-GalNAc4S) proteoglycan [extracellular] => chondroitin sulfate B - dermatan sulfate (IdoA2S-GalNAc4S) proteoglycan [lysosome]

1705. MAR07523
   chondroitin sulfate C (GalNAc6S-GlcA) proteoglycan [Golgi apparatus] => chondroitin sulfate C (GalNAc6S-GlcA) proteoglycan [extracellular] Closed in the default model.

1706. MAR07524
   chondroitin sulfate C (GalNAc6S-GlcA) proteoglycan [extracellular] => chondroitin sulfate C (GalNAc6S-GlcA) proteoglycan [lysosome]

1707. MAR07539
   chondroitin sulfate D (GlcNAc6S-GlcA2S) proteoglycan [Golgi apparatus] => chondroitin sulfate D (GlcNAc6S-GlcA2S) proteoglycan [extracellular] Closed in the default model.